One subsystem of Path2Models BMID000000141293, a genome-scale metabolic model of Ureaplasma parvum serovar 3 (strain ATCC 700970): 2 reactions and 1 gene.
The model assigns no subsystems; reactions are grouped by the KEGG pathway of their KEGG reaction, so a group may be only a fragment of its pathway. Arrows are two-way because the pipeline did not curate directions.

reaction | equation | compartment | EC | gene rule | PMID
Glutathione: 15-HPETE oxidoreductase | 15(S)-HPETE(1-) + 2 glutathione ⇌ glutathione disulfide(2-) + H2O + 15(S)-HETE(1-) | intracellular | 1.11.1.9 | UU291 | -
Glutathione: 5-HPETE oxidoreductase | 2 glutathione + 5(S)-HPTE ⇌ glutathione disulfide(2-) + H2O + 5-hydroxy-6E,8Z,11Z,14Z-icosatetraenoate | intracellular | 1.11.1.9 | UU291 | -

Subsystem: Arachidonic acid metabolism